Fatty acid biosynthesis in Mycobacterium tuberculosis str. Beijing/NITR203
Subsystem of Path2Models BMID000000142540, a genome-scale metabolic model of Mycobacterium tuberculosis str. Beijing/NITR203. It holds 13 reactions and 11 genes.
The model assigns no subsystems; reactions are grouped by the KEGG pathway of their KEGG reaction, so a group may be only a fragment of its pathway. Arrows are two-way because the pipeline did not curate directions.

1. Acyl-[acyl-carrier-protein],hydrogen-donor:oxygen oxidoreductase, EC 1.14.19.2
   Oleoyl-[acyl-carrier protein] + 2 H2O + an oxidized electron acceptor ⇌ Octadecanoyl-[acyl-carrier protein] + AH2 + dioxygen  (intracellular)
   Genes: J112_04425 or J112_05910

2. R08161, EC 1.14.19.2
   2 H2O + an oxidized electron acceptor + Hexadecenoyl-[acyl-carrier protein] ⇌ AH2 + dioxygen + palmitoyl-[acyl-carrier protein]  (intracellular)
   Genes: J112_04425 or J112_05910

3. R07763, EC 1.1.1.100
   H(+) + 3-Oxostearoyl-[acp] + NADPH ⇌ 3-Hydroxyoctadecanoyl-[acp] + NADP(+)  (intracellular)
   Genes: J112_01315 or J112_07280 or J112_18825

4. (3R)-3-Hydroxypalmitoyl-[acyl-carrier-protein]:NADP+ oxidoreductase, EC 1.1.1.100, 2.3.1.85, 2.3.1.86
   H(+) + 3-oxopalmitoyl-[acyl-carrier protein] + NADPH ⇌ (3R)-3-Hydroxypalmitoyl-[acyl-carrier protein] + NADP(+)  (intracellular)
   Genes: J112_01315 or J112_07280 or J112_18825

5. (3R)-3-Hydroxytetradecanoyl-[acyl-carrier-protein]:NADP+ oxidoreductase, EC 1.1.1.100, 2.3.1.85, 2.3.1.86
   H(+) + 3-Oxotetradecanoyl-[acp] + NADPH ⇌ (3R)-3-Hydroxytetradecanoyl-[acyl-carrier protein] + NADP(+)  (intracellular)
   Genes: J112_01315 or J112_07280 or J112_18825

6. (3R)-3-Hydroxydodecanoyl-[acyl-carrier-protein]:NADP+ oxidoreductase, EC 1.1.1.100, 2.3.1.85, 2.3.1.86
   H(+) + 3-Oxododecanoyl-[acp] + NADPH ⇌ (R)-3-Hydroxydodecanoyl-[acp] + NADP(+)  (intracellular)
   Genes: J112_01315 or J112_07280 or J112_18825

7. (3R)-3-Hydroxydecanoyl-[acyl-carrier-protein]:NADP+ oxidoreductase, EC 1.1.1.100, 2.3.1.85, 2.3.1.86
   H(+) + 3-Oxodecanoyl-[acp] + NADPH ⇌ (3R)-3-Hydroxydecanoyl-[acyl-carrier protein] + NADP(+)  (intracellular)
   Genes: J112_01315 or J112_07280 or J112_18825

8. (3R)-3-Hydroxyoctanoyl-[acyl-carrier-protein]:NADP+ oxidoreductase, EC 1.1.1.100, 2.3.1.85, 2.3.1.86
   H(+) + 3-Oxooctanoyl-[acp] + NADPH ⇌ (3R)-3-Hydroxyoctanoyl-[acyl-carrier protein] + NADP(+)  (intracellular)
   Genes: J112_01315 or J112_07280 or J112_18825

9. (3R)-3-Hydroxyhexanoyl-[acyl-carrier-protein]:NADP+ oxidoreductase, EC 1.1.1.100, 2.3.1.85, 2.3.1.86
   H(+) + 3-Oxohexanoyl-[acp] + NADPH ⇌ (R)-3-Hydroxyhexanoyl-[acp] + NADP(+)  (intracellular)
   Genes: J112_01315 or J112_07280 or J112_18825

10. (3R)-3-Hydroxybutanoyl-[acyl-carrier protein]:NADP+ oxidoreductase, EC 1.1.1.100, 2.3.1.85, 2.3.1.86
   H(+) + acetoacetyl-[acyl-carrier protein] + NADPH ⇌ NADP(+) + (3R)-3-Hydroxybutanoyl-[acyl-carrier protein]  (intracellular)
   Genes: J112_01315 or J112_07280 or J112_18825

11. Malonyl-CoA:[acyl-carrier-protein] S-malonyltransferase, EC 2.3.1.0, 2.3.1.39, 2.3.1.85, 2.3.1.86
   CoA + carboxyacetyl-[acyl-carrier protein] ⇌ malonyl-CoA(5-) + holo-[acyl-carrier protein]  (intracellular)
   Genes: J112_03480 or J112_12045

12. Acetyl-CoA:carbon-dioxide ligase (ADP-forming), EC 6.4.1.2
   H(+) + malonyl-CoA(5-) + ADP + phosphate ⇌ acetyl-CoA(4-) + ATP + bicarbonate  (intracellular)
   Genes: J112_04875 or J112_13415 or J112_17655

13. Palmitate:CoA ligase (AMP-forming), EC 6.2.1.12, 6.2.1.3
   diphosphate(3-) + AMP + palmitoyl-CoA ⇌ palmitate + CoA + ATP  (intracellular)
   Genes: J112_11730